One subsystem of Path2Models BMID000000140772, a genome-scale metabolic model of Salmonella newport (strain SL254): 2 reactions and 1 gene.
The model assigns no subsystems; reactions are grouped by the KEGG pathway of their KEGG reaction, so a group may be only a fragment of its pathway. Arrows are two-way because the pipeline did not curate directions.

1. 4-fluoromuconolactone lactonohydrolase, EC 3.1.1.45
   H2O + 4-Fluoromuconolactone <-> 2 H(+) + maleylacetate + fluoride  (intracellular)
   Genes: SNSL254_A4247
   KEGG R08121

2. 5-fluoromuconolactone lactonohydrolase, EC 3.1.1.45
   H2O + 5-Fluoromuconolactone <-> 2 H(+) + maleylacetate + fluoride  (intracellular)
   Genes: SNSL254_A4247
   KEGG R08120

Subsystem: Fluorobenzoate degradation